KBase model GCF_000195715.1: Pentose phosphate pathway
Organism: Bordetella pertussis Tohama I
5 reactions and 5 genes.
The model file names no subsystems; reactions are grouped by the subsystem or pathway that their identifiers have in BiGG, VMH, KEGG or MetaCyc, so a group may be only a fragment of its pathway.

1. sedoheptulose-7-phosphate:D-glyceraldehyde-3-phosphate glyceronetransferase (rxn01333_c0), EC 2.2.1.2
   Glyceraldehyde3-phosphate + Sedoheptulose7-phosphate <=> D-fructose-6-phosphate + D-Erythrose4-phosphate  (cytosol)
   Genes: BP1451

2. Sedoheptulose-7-phosphate:D-glyceraldehyde-3-phosphate glycolaldehyde transferase (rxn01200_c0), EC 2.2.1.1
   Glyceraldehyde3-phosphate + Sedoheptulose7-phosphate <=> ribose-5-phosphate + D-Xylulose5-phosphate  (cytosol)
   Genes: BP0999

3. D-ribose-5-phosphate aldose-ketose-isomerase (rxn00777_c0), EC 5.3.1.6
   ribose-5-phosphate <=> D-Ribulose5-phosphate  (cytosol)
   Genes: BP2339

4. D-Ribulose-5-phosphate 3-epimerase (rxn01116_c0), EC 5.1.3.1
   D-Ribulose5-phosphate <=> D-Xylulose5-phosphate  (cytosol)
   Genes: BP3266

5. ATP:D-ribose-5-phosphate diphosphotransferase (rxn00770_c0), EC 2.7.6.1
   ATP + ribose-5-phosphate <=> AMP + H+ + PRPP  (cytosol)
   Genes: BP3125

Genes: BP2339, BP3266, BP1451, BP3125, BP0999